A KEGG organism pathway
Organism: Methanosarcina siciliae HI350 (Prokaryotes > Archaea > Methanobacteriota > Methanosarcina)
Projected from a reference pathway through KEGG orthologs, so not all of it need apply to this organism.

Reaction sequence 1:
Step 1: alpha-D-Glucose => alpha-D-Glucose 6-phosphate. alpha-D-Glucose + ADP <=> alpha-D-Glucose 6-phosphate + AMP (R09085, EC 2.7.1.147). Catalysed by ADP-dependent phosphofructokinase/glucokinase: MSSIH_0989, MSSIH_0990.
Step 2: alpha-D-Glucose 6-phosphate <=> D-Fructose 6-phosphate (R13199, EC 5.3.1.9). Catalysed by glucose-6-phosphate isomerase, archaeal: MSSIH_0703.
Step 3: D-Fructose 6-phosphate => D-Fructose 1,6-bisphosphate. ADP + D-Fructose 6-phosphate <=> AMP + D-Fructose 1,6-bisphosphate (R05805, EC 2.7.1.146). Catalysed by ADP-dependent phosphofructokinase/glucokinase: MSSIH_0989, MSSIH_0990.
Step 4: D-Fructose 1,6-bisphosphate <=> Glycerone phosphate + D-Glyceraldehyde 3-phosphate (R01068, EC 4.1.2.13). Catalysed by fructose-bisphosphate aldolase / 6-deoxy-5-ketofructose 1-phosphate synthase: MSSIH_3164; fructose-bisphosphate aldolase / 2-amino-3,7-dideoxy-D-threo-hept-6-ulosonate synthase: MSSIH_0055, MSSIH_0359.
Step 5: Glycerone phosphate <=> D-Glyceraldehyde 3-phosphate. D-Glyceraldehyde 3-phosphate <=> Glycerone phosphate (R01015, EC 5.3.1.1). Catalysed by triosephosphate isomerase (TIM): MSSIH_0040.
Step 6: D-Glyceraldehyde 3-phosphate <=> 3-Phospho-D-glyceroyl phosphate. D-Glyceraldehyde 3-phosphate + Orthophosphate + NAD+ <=> 3-Phospho-D-glyceroyl phosphate + NADH + H+ (R01061, EC 1.2.1.59). Catalysed by glyceraldehyde-3-phosphate dehydrogenase (NAD(P)+) (phosphorylating): MSSIH_2160, MSSIH_2980. Alternatively: D-Glyceraldehyde 3-phosphate + Orthophosphate + NADP+ <=> 3-Phospho-D-glyceroyl phosphate + NADPH + H+ (R01063, EC 1.2.1.59). Catalysed by glyceraldehyde-3-phosphate dehydrogenase (NAD(P)+) (phosphorylating): MSSIH_2160, MSSIH_2980.
Step 7: 3-Phospho-D-glyceroyl phosphate <=> 3-Phospho-D-glycerate. ATP + 3-Phospho-D-glycerate <=> ADP + 3-Phospho-D-glyceroyl phosphate (R01512, EC 2.7.2.3). Catalysed by phosphoglycerate kinase: MSSIH_1007.
Step 8: 3-Phospho-D-glycerate <=> 2-Phospho-D-glycerate. 2-Phospho-D-glycerate <=> 3-Phospho-D-glycerate (R01518, EC 5.4.2.11, 5.4.2.12). Catalysed by 2,3-bisphosphoglycerate-dependent phosphoglycerate mutase: MSSIH_2078; 2,3-bisphosphoglycerate-independent phosphoglycerate mutase: MSSIH_3277; 2,3-bisphosphoglycerate-independent phosphoglycerate mutase: MSSIH_0100, MSSIH_1527.
Step 9: 2-Phospho-D-glycerate <=> Phosphoenolpyruvate. 2-Phospho-D-glycerate <=> Phosphoenolpyruvate + H2O (R00658, EC 4.2.1.11). Catalysed by enolase 1/2/3: MSSIH_1595.
Step 10: Phosphoenolpyruvate => Pyruvate. ATP + Pyruvate <=> ADP + Phosphoenolpyruvate (R00200, EC 2.7.1.40). Catalysed by pyruvate kinase: MSSIH_3165.

Further reactions:
* D-Fructose 1,6-bisphosphate => D-Fructose 6-phosphate. D-Fructose 1,6-bisphosphate + H2O <=> D-Fructose 6-phosphate + Orthophosphate (R00762, EC 3.1.3.11). Catalysed by fructose-1,6-bisphosphatase II: MSSIH_2828.
* Pyruvate <=> Acetyl-CoA. 2 Reduced ferredoxin + Acetyl-CoA + CO2 + 2 H+ <=> 2 Oxidized ferredoxin + Pyruvate + CoA (R01196, EC 1.2.7.1, 1.2.7.11). Catalysed by pyruvate ferredoxin oxidoreductase alpha subunit: MSSIH_3853; pyruvate ferredoxin oxidoreductase beta subunit: MSSIH_2073, MSSIH_3852; pyruvate ferredoxin oxidoreductase delta subunit: MSSIH_3854; pyruvate ferredoxin oxidoreductase gamma subunit: MSSIH_3855; 2-oxoglutarate/2-oxoacid ferredoxin oxidoreductase subunit alpha: MSSIH_2604; 2-oxoglutarate/2-oxoacid ferredoxin oxidoreductase subunit beta: MSSIH_2603.
* beta-D-Glucose <=> beta-D-Glucose 6-phosphate. beta-D-Glucose + ADP <=> beta-D-Glucose 6-phosphate + AMP (R09086, EC 2.7.1.147). Catalysed by ADP-dependent phosphofructokinase/glucokinase: MSSIH_0989, MSSIH_0990.
* alpha-D-Glucose 6-phosphate <=> beta-D-Glucose 6-phosphate (R02739, EC 5.3.1.9). Catalysed by glucose-6-phosphate isomerase, archaeal: MSSIH_0703.
* alpha-D-Glucose 6-phosphate <=> beta-D-Fructose 6-phosphate (R02740, EC 5.3.1.9). Catalysed by glucose-6-phosphate isomerase, archaeal: MSSIH_0703.
* Pyruvate <=> Phosphoenolpyruvate. ATP + Pyruvate + H2O <=> AMP + Phosphoenolpyruvate + Orthophosphate (R00199, EC 2.7.9.2). Catalysed by pyruvate, water dikinase: MSSIH_1955.
* Pyruvate <=> Phosphoenolpyruvate. ATP + Pyruvate + Orthophosphate <=> AMP + Phosphoenolpyruvate + Diphosphate (R00206, EC 2.7.9.1). Catalysed by pyruvate, orthophosphate dikinase: MSSIH_0498.
* Acetyl-CoA => Acetate. ATP + Acetate + CoA <=> ADP + Acetyl-CoA + Orthophosphate (R00229, EC 6.2.1.13). Catalysed by acetate---CoA ligase (ADP-forming) subunit alpha: MSSIH_1106; acetate---CoA ligase (ADP-forming) subunit beta: MSSIH_1021.
* Acetate => Acetyl-CoA. ATP + Acetate + CoA <=> AMP + Diphosphate + Acetyl-CoA (R00235, EC 6.2.1.1). Catalysed by acetyl-CoA synthetase: MSSIH_1390.
* Ethanol <=> Acetaldehyde. Ethanol + NADP+ <=> Acetaldehyde + NADPH + H+ (R00746, EC 1.1.1.2). Catalysed by alcohol dehydrogenase (NADP+): MSSIH_0329.
* D-Glucose 1-phosphate <=> alpha-D-Glucose 6-phosphate (R00959, EC 5.4.2.2). Catalysed by phosphomannomutase / phosphoglucomutase: MSSIH_0196.

Compounds on the reference map, across all species:
Pyruvate; Acetyl-CoA; D-Glucose; Acetate; Oxaloacetate; Thiamin diphosphate; Phosphoenolpyruvate; Acetaldehyde; D-Fructose 6-phosphate; D-Glucose 1-phosphate; Glycerone phosphate; D-Glyceraldehyde 3-phosphate; (S)-Lactate; 3-Phospho-D-glycerate; beta-D-Glucose; 3-Phospho-D-glyceroyl phosphate; alpha-D-Glucose; D-Fructose 1,6-bisphosphate; Ethanol; 2-Phospho-D-glycerate; alpha-D-Glucose 6-phosphate; 2,3-Bisphospho-D-glycerate; beta-D-Glucose 6-phosphate; Salicin; 2-(alpha-Hydroxyethyl)thiamine diphosphate; Arbutin; Arbutin 6-phosphate; Salicin 6-phosphate; Enzyme N6-(lipoyl)lysine; Enzyme N6-(dihydrolipoyl)lysine; [Dihydrolipoyllysine-residue acetyltransferase] S-acetyldihydrolipoyllysine

The pathway described above: Glycolysis / Gluconeogenesis - Methanosarcina siciliae HI350
KEGG pathway msz00010
Class: Metabolism > Carbohydrate metabolism

Glycolysis is the process of converting glucose into pyruvate and generating small amounts of ATP (energy) and NADH (reducing power). It is a central pathway that produces important precursor metabolites: six-carbon compounds of glucose-6P and fructose-6P and three-carbon compounds of glycerone-P, glyceraldehyde-3P, glycerate-3P, phosphoenolpyruvate, and pyruvate. Acetyl-CoA, another important precursor metabolite, is produced by oxidative decarboxylation of pyruvate. When the enzyme genes of this pathway are examined in completely sequenced genomes, the reaction steps of three-carbon compounds from glycerone-P to pyruvate form a conserved core module, which is found in almost all organisms and which sometimes contains operon structures in bacterial genomes. Gluconeogenesis is a synthesis pathway of glucose from noncarbohydrate precursors. It is essentially a reversal of glycolysis with minor variations of alternative paths.

Modules complete in this genome:
* Glycolysis, core module involving three-carbon compounds (M00002)
* Glycolysis (Embden-Meyerhof pathway), glucose => pyruvate (M00001)
* Pyruvate oxidation, pyruvate => acetyl-CoA (M00307)

Related pathways:
* Citrate cycle (TCA cycle); Pentose phosphate pathway; Starch and sucrose metabolism; Pyruvate metabolism; Propanoate metabolism; Carbon fixation by Calvin cycle
